# Biosynthesis of vancomycin group antibiotics - Leifsonia sp. ZF2019
KEGG pathway leiz01055
Organism: Leifsonia sp. ZF2019 (Prokaryotes > Bacteria > Actinomycetota > Leifsonia)
The steps and any description are KEGG's general ones. This genome's genes are matched to them by orthology.
Only part of this genome's gene assignments is listed here.
Class: Metabolism > Metabolism of terpenoids and polyketides

Reactions:
* dTDP-glucose => dTDP-4-oxo-6-deoxy-D-glucose. dTDP-glucose <=> dTDP-4-oxo-6-deoxy-D-glucose + H2O (R06513, EC 4.2.1.46). Catalysed by dTDP-glucose 4,6-dehydratase: rfbB (IT072_05855).
